Cardiolipin Biosynthesis CL(14:1(9Z)/14:1(11Z)/14:1(9Z)/22:1(9Z)) (SMP0009512, PW010370)

Organism: Saccharomyces cerevisiae
Category: Metabolite Pathway / Metabolic

Description
The biosynthesis of cardiolipin (CL) begins in the endoplasmic reticulum. Glycerone phosphate interacts with an NADPH resulting in the release of NADP and glycerol 3-phosphate. Glycerol 3-phosphate reacts with glycerol-3-phosphate O-acyltransferase resulting in the release of 1-acyl-sn-glycerol 3-phosphate (lysophosphatidic acid or LysoPA). The resulting compound reacts with an acyl-CoA via lysophosphatidate acyltransferase, resulting in the release of a phosphatidic acid (PA or 1,2-diacyl-sn-glycerol 3-phosphate). Phosphatidic acid is transported to the mitochondrial outer membrane. Once in, it gets transported into the mitochondrial inner membrane. The phosphatidic acid reacts with cytidine triphosphate through a phosphatidate cytidyltransferase resulting in the release of a CDP-diacylglycerol (CDP-DG). The resulting compound reacts with a glycerol 3-phosphate through a CDP-diacylglycerol-glycerol-3-phosphate 3-phosphatidyltransferase resulting in the release of cytidine monophosphate and phosphatidylglycerophosphate (PGP). PGP reacts with phosphatidylglycerophosphatase GEP4 resulting in the release of phosphatidylglycerol (PG). PG reacts with a CDP-DG through a cardiolipin synthase resulting in the release of CL and cytidine monophosphate. Cardiolipin remodelling begins with the removal of an acyl chain to form 1-monolysocardiolipin (1-MLCL) via the lipase Cld1p. This is followed by the enzyme Taz1p transferring an acyl chain from a phospholipid (e.g. phosphatidylcholine) to reform cardiolipin.

Proteins
Glycerol-3-phosphate O-acyltransferase 2 (GPT2, P36148); Glycerol-3-phosphate O-acyltransferase 1 (SCT1, P32784); acyl-CoA:lyso-phospholipid acyltransferase (ALE1, Q08548); Probable 1-acyl-sn-glycerol-3-phosphate acyltransferase (SLC1, P33333); Lipase 4 (TGL4, P36165); Lysophosphatidic acid:oleoyl-CoA acyltransferase 1 (LOA1, Q06508); Lipase 5 (TGL5, Q12043); CDP-diacylglycerol--glycerol-3-phosphate 3-phosphatidyltransferase (PGS1, P25578); Phosphatidate cytidylyltransferase, mitochondrial (TAM41, P53230); Phosphatidylglycerophosphatase GEP4, mitochondrial (GEP4, P38812); Protein UPS1, mitochondrial (UPS1, Q05776); Mitochondrial distribution and morphology protein 34 (MDM34, P53083); Phosphatidate cytidylyltransferase (CDS1, P38221); Mitochondrial distribution and morphology protein 35 (MDM35, O60200); Maintenance of mitochondrial morphology protein 1 (MMM1, P41800); Mitochondrial distribution and morphology protein 10 (MDM10, P18409); Mitochondrial distribution and morphology protein 12 (MDM12, Q92328); Cardiolipin synthase (CMP-forming) (CRD1, Q07560); lipase Cldp1 (CENPK1137D_3078, N1P9W4); transacylase Taz1p (CENPK1137D_1833, N1NWI7)

Metabolites
(2E)-Hexadecenoyl-CoA; 1-MLCL(0:0/16:0/16:0/16:0); 1-palmitoylglycerol 3-phosphate; 2-MLCL(16:0/16:0/16:0/0:0); CDP-DG(14:1(9Z)/14:1(11Z)); CDP-DG(14:1(9Z)/22:1(9Z)); CL(14:1(9Z)/14:1(11Z)/14:1(9Z)/22:1(9Z)); Coenzyme A; Cytidine monophosphate; Cytidine triphosphate; Glycerol 3-phosphate; Glycerone phosphate; Hydrogen Ion; NADP; NADPH; PA(14:1(9Z)/14:1(11Z)); PG(16:0/16:0); PGP(16:0/16:0); Palmityl-CoA; Phosphate; Pyrophosphate; Water

Reactions and transport
1. Hydrogen Ion + Glycerone phosphate + NADPH => NADP + Glycerol 3-phosphate
2. (2E)-Hexadecenoyl-CoA + Glycerol 3-phosphate => Coenzyme A + 1-palmitoylglycerol 3-phosphate; catalysed by Glycerol-3-phosphate O-acyltransferase (GPT2, SCT1)
3. Palmityl-CoA + 1-palmitoylglycerol 3-phosphate => Coenzyme A + PA(14:1(9Z)/14:1(11Z)); catalysed by oleoyl-CoA: lysophosphatidate acyltransferase (LOA1, ALE1, TGL4, SLC1, TGL5)
4. Transport: PA(14:1(9Z)/14:1(11Z)) [Endoplasmic Reticulum] => PA(14:1(9Z)/14:1(11Z)) [Mitochondrial Outer Membrane]; transporter: ERMES COMPLEX (MMM1, MDM12, MDM10, MDM34)
5. Transport: PA(14:1(9Z)/14:1(11Z)) [Mitochondrial Outer Membrane] => PA(14:1(9Z)/14:1(11Z)) [Inner Membrane]; transporter: Ups1/Mdm35p heterodimer (UPS1, MDM35)
6. Cytidine triphosphate + Hydrogen Ion + PA(14:1(9Z)/14:1(11Z)) => CDP-DG(14:1(9Z)/14:1(11Z)) + Pyrophosphate; catalysed by Phosphatidate cytidylyltransferase (CDS1, TAM41); EC 2.7.7.41
7. CDP-DG(14:1(9Z)/14:1(11Z)) + Glycerol 3-phosphate => Cytidine monophosphate + PGP(16:0/16:0) + Hydrogen Ion; catalysed by CDP-diacylglycerol--glycerol-3-phosphate 3-phosphatidyltransferase (PGS1); EC 2.7.8.5
8. Water + PGP(16:0/16:0) => PG(16:0/16:0) + Phosphate; catalysed by Phosphatidylglycerophosphatase GEP4, mitochondrial (GEP4); EC 3.1.3.27
9. PG(16:0/16:0) + CDP-DG(14:1(9Z)/22:1(9Z)) => Cytidine monophosphate + Hydrogen Ion + CL(14:1(9Z)/14:1(11Z)/14:1(9Z)/22:1(9Z)); catalysed by Cardiolipin synthase (CMP-forming) (CRD1); EC 2.7.8.41
10. CL(14:1(9Z)/14:1(11Z)/14:1(9Z)/22:1(9Z)) => CL(14:1(9Z)/14:1(11Z)/14:1(9Z)/22:1(9Z)) (the change is not specified)
11. CL(14:1(9Z)/14:1(11Z)/14:1(9Z)/22:1(9Z)) => 1-MLCL(0:0/16:0/16:0/16:0); catalysed by lipase Cldp1 (CENPK1137D_3078)
12. 1-MLCL(0:0/16:0/16:0/16:0) => 2-MLCL(16:0/16:0/16:0/0:0)
13. 2-MLCL(16:0/16:0/16:0/0:0) => 2-MLCL(16:0/16:0/16:0/0:0) (the change is not specified)
14. 2-MLCL(16:0/16:0/16:0/0:0) => CL(14:1(9Z)/14:1(11Z)/14:1(9Z)/22:1(9Z)); catalysed by transacylase Taz1p (CENPK1137D_1833)

References
PMID 8196651, PMID 7961476, PMID 15210723, PMID 7476212, PMID 8789261, PMID 9169874, PMID 11544256, PMID 8196765, PMID 24374639, PMID 7608137, PMID 1332308, PMID 8972579, PMID 8203164